One subsystem of GCF_042849295.1 (pascalaldo/bigg_models_data), a genome-scale metabolic model of an organism or community that the file does not name: 37 reactions and 8 genes.
The model file names no subsystems; reactions are grouped by the subsystem or pathway that their identifiers have in BiGG, VMH, KEGG or MetaCyc, so a group may be only a fragment of its pathway.

- (S)-2-Acetolactate -> 2-Oxo-3-hydroxyisovalerate in the cytosol. 2-Acetolactate methylmutase, no gene assigned.
- (R)-2,3-Dihydroxy-3-methylbutanoate + NADP+ <-> 2-Oxo-3-hydroxyisovalerate + H+ + NADPH in the cytosol. (R)-2,3-Dihydroxy-3-methylbutanoate:NADP+ oxidoreductase, no gene assigned.
- O-Acetyl-L-serine + Reduced thioredoxin + Thiosulfate -> Acetate + L-Cysteine + Sulfite + Oxidized thioredoxin + H+ in the cytosol. O3-Acetyl-L-serine acetate-lyase (adding hydrogen sulfide), no gene assigned.
- 2-Oxoglutarate + L-Cysteine -> L-Glutamate + Mercaptopyruvate in the cytosol. Aspartate transaminase, encoded by CLOINNGCF_042849295_05260.
- Ala L glu L + H2O <-> L-Alanine + L-Glutamate in the cytosol. Aminopeptidase, encoded by CLOINNGCF_042849295_01025.
- L-Alanine + H2O + NAD+ -> H+ + NADH + Ammonium + Pyruvate in the cytosol. L-alanine dehydrogenase (EC 1.4.1.1), encoded by CLOINNGCF_042849295_06740.
- Ala-Gln + H2O <-> L-Alanine + L-Glutamine in the cytosol. Aminopeptidase, encoded by CLOINNGCF_042849295_01025.
- Ala L asp L + H2O <-> L-Alanine + L-Aspartate in the cytosol. Aminopeptidase, encoded by CLOINNGCF_042849295_01025.
- H2O + H+ + Met L ala L C8H16N2O3S <-> L-Alanine + L-Methionine in the cytosol. Aminopeptidase, encoded by CLOINNGCF_042849295_01025.
- Ala-L-Thr-L + H2O <-> L-Alanine + L-Threonine in the cytosol. Aminopeptidase, encoded by CLOINNGCF_042849295_01025.
- L-alanylglycine + H2O <-> L-Alanine + Glycine in the cytosol. Aminopeptidase, encoded by CLOINNGCF_042849295_01025.
- Ala-Leu + H2O <-> L-Alanine + L-Leucine in the cytosol. Aminopeptidase, encoded by CLOINNGCF_042849295_01025.
- Ala-His + H2O <-> L-Alanine + L-Histidine in the cytosol. Aminopeptidase, encoded by CLOINNGCF_042849295_01025.
- Gly-Leu + H2O <-> Glycine + L-Leucine + H+ in the cytosol. Gly-Leu aminopeptidase, encoded by CLOINNGCF_042849295_01025.
- Gly asn L + H2O <-> L-Asparagine + Glycine in the cytosol. Aminopeptidase, encoded by CLOINNGCF_042849295_01025.
- Gly asp L + H2O <-> L-Aspartate + Glycine in the cytosol. Aminopeptidase, encoded by CLOINNGCF_042849295_01025.
- Gly-Gln + H2O <-> L-Glutamine + Glycine in the cytosol. Aminopeptidase, encoded by CLOINNGCF_042849295_01025.
- 2 ATP + L-Glutamine + H2O + Bicarbonate -> 2 ADP + Carbamoyl phosphate + L-Glutamate + 2 H+ + Phosphate in the cytosol. Carbamoyl-phosphate synthase (glutamine-hydrolysing), encoded by CLOINNGCF_042849295_01865 and CLOINNGCF_042849295_01870.
- Gly glu L + H2O <-> L-Glutamate + Glycine in the cytosol. Aminopeptidase, encoded by CLOINNGCF_042849295_01025.
- N2-Acetyl-L-ornithine + L-Glutamate <-> N-Acetyl-L-glutamate + Ornithine in the cytosol. Ornithine transacetylase (EC 2.3.1.35), encoded by CLOINNGCF_042849295_02180.
- Gly-Met + H2O <-> Glycine + L-Methionine in the cytosol. Aminopeptidase, encoded by CLOINNGCF_042849295_01025.
- Gly-Cys + H2O <-> L-Cysteine + Glycine + H+ in the cytosol. Gly-Cys aminopeptidase, encoded by CLOINNGCF_042849295_01025.
- Gly-Phe + H2O <-> Glycine + L-Phenylalanine + H+ in the cytosol. Gly-Phe aminopeptidase, encoded by CLOINNGCF_042849295_01025.
- Gly-Tyr + H2O <-> Glycine + L-Tyrosine + H+ in the cytosol. Gly-Try aminopeptidase, encoded by CLOINNGCF_042849295_01025.
- Glyceraldehyde 3-phosphate + L-Glutamine + Alpha-D-Ribose 5-phosphate -> L-Glutamate + 3 H2O + H+ + Phosphate + Pyridoxal 5'-phosphate in the cytosol. Pyridoxal-5-phosphate synthase, no gene assigned.
- H2O + L-Threonine O-3-phosphate <-> Phosphate + L-Threonine in the cytosol. Phospho-threonine phosphatase, encoded by CLOINNGCF_042849295_07165.
- Gly pro L C7H12N2O3 + H2O -> Glycine + H+ + L-Proline in the cytosol. Aminopeptidase, encoded by CLOINNGCF_042849295_01025.
- NADP+ + L-Proline -> 1-Pyrroline-5-carboxylate + 2 H+ + NADPH in the cytosol. Proline oxidase (L-proline, NADP) (EC 1.5.1.2), no gene assigned.
- H2O + Proline-histidine-glutamine tripeptide -> L-Glutamate + L-Histidine + L-Proline in the cytosol. Aminopeptidase, encoded by CLOINNGCF_042849295_01025.
- H2O + Lysine-glutamine-glycine tripeptide -> L-Glutamate + Glycine + L-Lysine in the cytosol. Aminopeptidase, encoded by CLOINNGCF_042849295_01025.
- Glycine-glycine-glutamine tripeptide + H2O -> L-Glutamine + 2 Glycine in the cytosol. Aminopeptidase, encoded by CLOINNGCF_042849295_01025.
- H2O + Serine-glutamine-glycine tripeptide -> L-Glutamate + Glycine + L-Serine in the cytosol. Aminopeptidase, encoded by CLOINNGCF_042849295_01025.
- H2O + Adenosine 3',5'-bisphosphate -> AMP + Phosphate in the cytosol. 3',5'-bisphosphate nucleotidase, no gene assigned.
- O2 + Phenylpyruvate -> Benzaldehyde + H+ + Oxalate in the cytosol. Phenylpyruvate oxidation chemical, no gene assigned.
- 2-Methylbutanoyl-CoA + Phosphate -> 2 methylbutanoyl p + CoA in the cytosol. 2 oxobutanoyl coa phosphotransacetylation, encoded by CLOINNGCF_042849295_15220.
- 2 methylbutanoyl p + ADP -> 2 methyl butanoic acid + ATP in the cytosol. 2 methylbutanoyl p acyl kinase, no gene assigned.
- 2 methyl butanoic acid [cytosol] + H+ [cytosol] <-> 2 methyl butanoic acid [extracellular space] + H+ [extracellular space]. 2 methylbutanoic acid transport H symport, no gene assigned.

Subsystem: Amino Acid Metabolism